Cardiolipin Biosynthesis CL(i-12:0/i-12:0/i-15:0/19:0) (SMP0376403)

Organism: Homo sapiens
Category: Metabolite Pathway / Metabolic

Reactions among these elements
1. Dihydroxyacetone phosphate + NADH => Glycerol 3-phosphate + NAD; catalyst: Glycerol-3-phosphate dehydrogenase [NAD(+)], cytoplasmic (GPD1)
2. Isododecanoyl-CoA + Glycerol 3-phosphate => Coenzyme A + LysoPA(i-12:0/0:0); catalyst: Glycerol-3-phosphate acyltransferase (GPAM)
3. LysoPA(i-12:0/0:0) + Isododecanoyl-CoA => PA(i-12:0/i-12:0) + Coenzyme A; catalyst: 1-Acyl-sn-glycerol-3-phosphate acyltransferase epsilon (AGPAT5)
4. Cytidine triphosphate + PA(i-12:0/i-12:0) => Pyrophosphate + CDP-DG(i-12:0/i-12:0); catalyst: Phosphatidate cytidylyltransferase 2 (CDS2)
5. CDP-DG(i-12:0/i-12:0) + Glycerol 3-phosphate => PGP(i-12:0/i-12:0) + Cytidine monophosphate; catalyst: CDP-diacylglycerol--glycerol-3-phosphate 3-phosphatidyltransferase, mitochondrial (PGS1)

Proteins
Glycerol-3-phosphate dehydrogenase [NAD(+)], cytoplasmic (GPD1, P21695); 1-Acyl-sn-glycerol-3-phosphate acyltransferase epsilon (AGPAT5, Q9NUQ2); Phosphatidate cytidylyltransferase 2 (CDS2, O95674); CDP-diacylglycerol--glycerol-3-phosphate 3-phosphatidyltransferase, mitochondrial (PGS1, Q32NB8); Phosphatidylglycerophosphatase and protein-tyrosine phosphatase 1 (PTPMT1, Q8WUK0); Cardiolipin synthase (CRLS1, Q9UJA2); Glycerol-3-phosphate acyltransferase

Genes in the diagram
GPAM

Metabolites
CDP-DG(i-12:0/i-12:0); Coenzyme A; Cytidine monophosphate; Cytidine triphosphate; Dihydroxyacetone phosphate; Glycerol 3-phosphate; Hydrogen Ion; Isododecanoyl-CoA; LysoPA(i-12:0/0:0); NAD; NADH; PA(i-12:0/i-12:0); PG(16:0/16:0); PGP(i-12:0/i-12:0); Phosphate; Pyrophosphate; Water

Description
Cardiolipin (CL) is an important component of the inner mitochondrial membrane where it constitutes about 20% of the total lipid composition. It is essential for the optimal function of numerous enzymes that are involved in mitochondrial energy metabolism (Wikipedia). Cardiolipin biosynthesis occurs mainly in the mitochondria, but there also exists an alternative synthesis route for CDP-diacylglycerol that takes place in the endoplasmic reticulum. This second route may supplement this pathway. All membrane-localized enzymes are coloured dark green in the image. First, dihydroxyacetone phosphate (or glycerone phosphate) from glycolysis is used by the cytosolic enzyme glycerol-3-phosphate dehydrogenase [NAD(+)] to synthesize sn-glycerol 3-phosphate. Second, the mitochondrial outer membrane enzyme glycerol-3-phosphate acyltransferase esterifies an acyl-group to the sn-1 position of sn-glycerol 3-phosphate to form 1-acyl-sn-glycerol 3-phosphate (lysophosphatidic acid or LPA). Third, the enzyme 1-acyl-sn-glycerol-3-phosphate acyltransferase converts LPA into phosphatidic acid (PA or 1,2-diacyl-sn-glycerol 3-phosphate) by esterifying an acyl-group to the sn-2 position of the glycerol backbone. PA is then transferred to the inner mitochondrial membrane to continue cardiolipin synthesis. Fourth, magnesium-dependent phosphatidate cytidylyltransferase catalyzes the conversion of PA into CDP-diacylglycerol. Fifth, CDP-diacylglycerol--glycerol-3-phosphate 3-phosphatidyltransferase synthesizes phosphatidylglycerophosphate (PGP). Sixth, phosphatidylglycerophosphatase and protein-tyrosine phosphatase dephosphorylates PGP to form phosphatidylglycerol (PG). Last, cardiolipin synthase catalyzes the synthesis of cardiolipin by transferring a phosphatidyl group from a second CDP-diacylglycerol to PG. It requires a divalent metal cation cofactor.

References
PMID 16678169, PMID 21173190, PMID 22409430, PMID 16460752, PMID 24549054, PMID 7772607, PMID 14702039, PMID 17974005